A KEGG organism pathway
Organism: Rhodococcus sp. NJ-530 (Prokaryotes > Bacteria > Actinomycetota > Rhodococcus)
Derived from the reference map by orthology, which does not show that the pathway is active here.
Only part of this genome's gene assignments is listed here.

Genes:
* EHW12_19365: undecaprenyl/decaprenyl-phosphate alpha-N-acetylglucosaminyl 1-phosphate transferase [K02851; EC 2.7.8.33, 2.7.8.35]

This pathway is O-Antigen repeat unit biosynthesis - Rhodococcus sp. NJ-530.
KEGG pathway rhon00542
Class: Metabolism > Glycan biosynthesis and metabolism

O-antigen is a repetitive glycan polymer synthesized as the most variable part in the lipopolysaccharide (LPS) biosynthesis (map00541). Structural diversity of O-antigen repeat units results from genetic diversity as summarized here for completely sequenced Escherichia coli genomes, many of which are for pathogenic strains.
